Pathway: Novobiocin biosynthesis - Bacillus subtilis subsp. subtilis BAB-1
KEGG pathway bsy00401
Organism: Bacillus subtilis subsp. subtilis BAB-1 (Prokaryotes > Bacteria > Bacilli > Bacillus)
Genes are placed on KEGG's reference pathway by orthology. The organism may not use every step.
Class: Metabolism > Biosynthesis of other secondary metabolites

## Reactions
  L-Tyrosine <=> 3-(4-Hydroxyphenyl)pyruvate. L-Tyrosine + 2-Oxoglutarate <=> 3-(4-Hydroxyphenyl)pyruvate + L-Glutamate (R00734, EC 2.6.1.1, 2.6.1.9). Catalysed by aspartate aminotransferase: I653_10665; histidinol-phosphate aminotransferase: I653_10790; aspartate aminotransferase: I653_04825.
  Prephenate => 3-(4-Hydroxyphenyl)pyruvate. Prephenate + NAD+ <=> 3-(4-Hydroxyphenyl)pyruvate + CO2 + NADH + H+ (R01728, EC 1.3.1.12). Catalysed by prephenate dehydrogenase: I653_10785.
